28116.7 (emmamglass/PATHGENN): Carotenoid biosynthesis
Organism: Bacteroides ovatus
5 reactions and 1 gene.
The model file names no subsystems; reactions are grouped by the subsystem or pathway that their identifiers have in BiGG, VMH, KEGG or MetaCyc, so a group may be only a fragment of its pathway.
The model names genes by KEGG entries, such as suam:BOO69_19420. These are probably homologs, not this organism's own genes.

1. S-Adenosyl-L-Methionine:Demethylspheroidene O-Methyltransferase, EC 2.1.1.-, 2.1.1.210
   3,4-Dehydrorhodopin + S-Adenosyl-L-methionine <=> Anhydrorhodovibrin + S-Adenosyl-homocysteine + H+  (cytosol)
   Genes: suam:BOO69_19420

2. S-Adenosyl-L-Methionine:Demethylspheroidene O-Methyltransferase, EC 2.1.1.-, 2.1.1.210
   Hydroxyspirilloxanthin + S-Adenosyl-L-methionine <=> Spirilloxanthin + S-Adenosyl-homocysteine + H+  (cytosol)
   Genes: suam:BOO69_19420

3. S-Adenosyl-L-Methionine:Demethylspheroidene O-Methyltransferase, EC 2.1.1.210
   Rhodopin + S-Adenosyl-L-methionine <=> 3,4-Dihydroanhydrorhodovibrin + S-Adenosyl-homocysteine + H+  (cytosol)
   Genes: suam:BOO69_19420

4. S-Adenosyl-L-Methionine:Demethylspheroidene O-Methyltransferase, EC 2.1.1.210
   3',4'-Dihydrorhodovibrin + S-Adenosyl-L-methionine <=> 3,4,3',4'-Tetrahydrospirilloxanthin + S-Adenosyl-homocysteine + H+  (cytosol)
   Genes: suam:BOO69_19420

5. S-Adenosyl-L-Methionine:Demethylspheroidene O-Methyltransferase, EC 2.1.1.210
   Demethylspheroidene + S-Adenosyl-L-methionine <=> Spheroidene + S-Adenosyl-homocysteine + H+  (cytosol)
   Genes: suam:BOO69_19420